Cardiolipin Biosynthesis CL(i-13:0/i-15:0/i-20:0/23:0) (PW449504)

Organism: Homo sapiens
Category: Metabolic

Description
Cardiolipin (CL) is an important component of the inner mitochondrial membrane where it constitutes about 20% of the total lipid composition. It is essential for the optimal function of numerous enzymes that are involved in mitochondrial energy metabolism (Wikipedia). Cardiolipin biosynthesis occurs mainly in the mitochondria, but there also exists an alternative synthesis route for CDP-diacylglycerol that takes place in the endoplasmic reticulum. This second route may supplement this pathway. All membrane-localized enzymes are coloured dark green in the image. First, dihydroxyacetone phosphate (or glycerone phosphate) from glycolysis is used by the cytosolic enzyme glycerol-3-phosphate dehydrogenase [NAD(+)] to synthesize sn-glycerol 3-phosphate. Second, the mitochondrial outer membrane enzyme glycerol-3-phosphate acyltransferase esterifies an acyl-group to the sn-1 position of sn-glycerol 3-phosphate to form 1-acyl-sn-glycerol 3-phosphate (lysophosphatidic acid or LPA). Third, the enzyme 1-acyl-sn-glycerol-3-phosphate acyltransferase converts LPA into phosphatidic acid (PA or 1,2-diacyl-sn-glycerol 3-phosphate) by esterifying an acyl-group to the sn-2 position of the glycerol backbone. PA is then transferred to the inner mitochondrial membrane to continue cardiolipin synthesis. Fourth, magnesium-dependent phosphatidate cytidylyltransferase catalyzes the conversion of PA into CDP-diacylglycerol. Fifth, CDP-diacylglycerol--glycerol-3-phosphate 3-phosphatidyltransferase synthesizes phosphatidylglycerophosphate (PGP). Sixth, phosphatidylglycerophosphatase and protein-tyrosine phosphatase dephosphorylates PGP to form phosphatidylglycerol (PG). Last, cardiolipin synthase catalyzes the synthesis of cardiolipin by transferring a phosphatidyl group from a second CDP-diacylglycerol to PG. It requires a divalent metal cation cofactor.

Reactions among these elements
1. Dihydroxyacetone phosphate + NADH => Glycerol 3-phosphate + NAD; enzyme: Glycerol-3-phosphate dehydrogenase [NAD(+)], cytoplasmic (GPD1)
2. Isotridecanoyl-CoA + Glycerol 3-phosphate => Coenzyme A + LysoPA(i-13:0/0:0); enzyme: Glycerol-3-phosphate acyltransferase (GPAM)
3. LysoPA(i-13:0/0:0) + Isopentadecanoyl-CoA => PA(i-13:0/i-15:0) + Coenzyme A; enzyme: 1-Acyl-sn-glycerol-3-phosphate acyltransferase epsilon (AGPAT5)
4. Cytidine triphosphate + PA(i-13:0/i-15:0) => Pyrophosphate + CDP-DG(i-13:0/i-15:0); enzyme: Phosphatidate cytidylyltransferase 2 (CDS2)
5. CDP-DG(i-13:0/i-15:0) + Glycerol 3-phosphate => PGP(i-13:0/i-15:0) + Cytidine monophosphate; enzyme: CDP-diacylglycerol--glycerol-3-phosphate 3-phosphatidyltransferase, mitochondrial (PGS1)

Proteins
Glycerol-3-phosphate dehydrogenase [NAD(+)], cytoplasmic (GPD1, P21695); 1-Acyl-sn-glycerol-3-phosphate acyltransferase epsilon (AGPAT5, Q9NUQ2); Phosphatidate cytidylyltransferase 2 (CDS2, O95674); CDP-diacylglycerol--glycerol-3-phosphate 3-phosphatidyltransferase, mitochondrial (PGS1, Q32NB8); Phosphatidylglycerophosphatase and protein-tyrosine phosphatase 1 (PTPMT1, Q8WUK0); Cardiolipin synthase (CRLS1, Q9UJA2); Glycerol-3-phosphate acyltransferase

Genes in the diagram
GPAM

Metabolites
CDP-DG(i-13:0/i-15:0); Coenzyme A; Cytidine monophosphate; Cytidine triphosphate; Dihydroxyacetone phosphate; Glycerol 3-phosphate; Hydrogen Ion; Isopentadecanoyl-CoA; Isotridecanoyl-CoA; LysoPA(i-13:0/0:0); NAD; NADH; PA(i-13:0/i-15:0); PG(16:0/16:0); PGP(i-13:0/i-15:0); Phosphate; Pyrophosphate; Water

References
PMID 16678169, PMID 21173190, PMID 22409430, PMID 16460752